mycolyl-arabinogalactan-peptidoglycan complex biosynthesis in an organism or community that the file does not name
Subsystem of E_rectale_ATCC33656 (cumbof/muODE), a genome-scale metabolic model of an organism or community that the file does not name. It holds 4 reactions and 3 genes.

1. UDPglucose 4-epimerase, EC 5.1.3.2
   UDP-glucose ⇌ UDP-galactose  (cytosol)
   Genes: NC_012781_1_1722 or NC_012781_1_2882

2. UDP-D-galactopyranose furanomutase, EC 5.4.99.9
   UDP-galactose ⇌ UDP-D-galacto-1,4-furanose  (cytosol)
   Genes: NC_012781_1_2442

3. UDP-N-acetyl-D-glucosamine 4-epimerase, EC 5.1.3.7
   UDP-N-acetylglucosamine ⇌ UDP-N-acetyl-D-galactosamine  (cytosol)
   Genes: NC_012781_1_1722

4. dTDPglucose 4-epimerase, EC 5.1.3.2
   dTDPglucose ⇌ dTDP-galactose  (cytosol)
   Genes: NC_012781_1_1722 or NC_012781_1_2882

Genes: NC_012781_1_1722, NC_012781_1_2882, NC_012781_1_2442